Pathway: Carotenoid biosynthesis - Listeria monocytogenes SLCC2479 (serotype 3c)
KEGG pathway lmoy00906
Organism: Listeria monocytogenes SLCC2479 (serotype 3c) (Prokaryotes > Bacteria > Bacilli > Listeria)
The steps and any description are KEGG's general ones. This genome's genes are matched to them by orthology.
Class: Metabolism > Metabolism of terpenoids and polyketides

[Reactions]
15-cis-Phytoene => all-trans-Phytofluene. 15-cis-Phytoene + Acceptor <=> all-trans-Phytofluene + Reduced acceptor (R09692, EC 1.3.99.28, 1.3.99.29, 1.3.99.31). Catalysed by phytoene desaturase: LMOSLCC2479_1013.
all-trans-Phytofluene => all-trans-zeta-Carotene. all-trans-Phytofluene + Acceptor <=> all-trans-zeta-Carotene + Reduced acceptor (R04787, EC 1.3.99.28, 1.3.99.29, 1.3.99.31). Catalysed by phytoene desaturase: LMOSLCC2479_1013.
all-trans-zeta-Carotene => all-trans-Neurosporene. all-trans-zeta-Carotene + Reduced acceptor + Oxygen <=> all-trans-Neurosporene + 2 H2O + Acceptor (R04798, EC 1.3.99.26, 1.3.99.28, 1.3.99.31). Catalysed by phytoene desaturase: LMOSLCC2479_1013.
all-trans-Neurosporene => Lycopene. all-trans-Neurosporene + Reduced acceptor + Oxygen <=> Lycopene + Acceptor + 2 H2O (R04800, EC 1.3.99.26, 1.3.99.31). Catalysed by phytoene desaturase: LMOSLCC2479_1013.
